One subsystem of 1341656.4 (emmamglass/PATHGENN), a genome-scale metabolic model of Francisella tularensis subsp. tularensis str. SCHU S4 substr. NR-28534: 19 reactions and 3 genes.
The model file names no subsystems; reactions are grouped by the subsystem or pathway that their identifiers have in BiGG, VMH, KEGG or MetaCyc, so a group may be only a fragment of its pathway.
The model names genes by KEGG entries, such as ftu:FTT_1530. These are probably homologs, not this organism's own genes.

reaction | equation | compartment | EC | gene rule | PMID
3-Hydroxyacyl-Coa Dehydrogenase (C16:0) | 3-Oxopalmitoyl-CoA + NADH + H+ <-> (S)-3-Hydroxyhexadecanoyl-CoA + NAD | cytosol | 1.1.1.211, 1.1.1.35 | ftu:FTT_1530 | -
Enoyl-Coa Hydratase (C16:0) | (S)-3-Hydroxyhexadecanoyl-CoA <-> H2O + (2E)-Hexadecenoyl-CoA | cytosol | 4.2.1.17, 4.2.1.74 | dex:HWD60_13890 | -
3-Hydroxyacyl-Coa Dehydrogenase (C10:0) | 3-Oxodecanoyl-CoA + NADH + H+ <-> (S)-Hydroxydecanoyl-CoA + NAD | cytosol | 1.1.1.211, 1.1.1.35 | ftu:FTT_1530 | -
Enoyl-Coa Hydratase (C10:0) | (S)-Hydroxydecanoyl-CoA <-> H2O + (2E)-Decenoyl-CoA | cytosol | 4.2.1.17, 4.2.1.74 | dex:HWD60_13890 | -
3-Hydroxyacyl-Coa Dehydrogenase (C12:0) | 3-Oxododecanoyl-CoA + NADH + H+ <-> (S)-3-Hydroxydodecanoyl-CoA + NAD | cytosol | 1.1.1.211, 1.1.1.35 | ftu:FTT_1530 | -
Enoyl-Coa Hydratase (C12:0) | (S)-3-Hydroxydodecanoyl-CoA <-> H2O + (2E)-Dodecenoyl-CoA | cytosol | 4.2.1.17, 4.2.1.74 | dex:HWD60_13890 | -
3-Hydroxyacyl-Coa Dehydrogenase (C14:0) | 3-Oxotetradecanoyl-CoA + NADH + H+ <-> (S)-3-Hydroxytetradecanoyl-CoA + NAD | cytosol | 1.1.1.211, 1.1.1.35 | ftu:FTT_1530 | -
Enoyl-Coa Hydratase (C14:0) | (S)-3-Hydroxytetradecanoyl-CoA <-> H2O + (2E)-Tetradecenoyl-CoA | cytosol | 4.2.1.17, 4.2.1.74 | dex:HWD60_13890 | -
3-ketoacyl-CoA thiolase | CoA + 3-Oxododecanoyl-CoA <-> Acetyl-CoA + Decanoyl-CoA | cytosol | 2.3.1.16 | ftu:FTT_1531 | -
Acetyl-Coa C-Acyltransferase, Putative / 3-Ketoacyl-Coa Thiolase, Putative | Acetyl-CoA + Butyryl-CoA <-> CoA + 3-Oxohexanoyl-CoA | cytosol | 2.3.1.16, 2.3.1.9 | ftu:FTT_1531 | -
3-Hydroxyacyl-Coa Dehydrogenase (C6:0) | 3-Oxohexanoyl-CoA + NADH + H+ <-> (S)-Hydroxyhexanoyl-CoA + NAD | cytosol | 1.1.1.211, 1.1.1.35 | ftu:FTT_1530 | -
Enoyl-Coa Hydratase (C6:0) | (S)-Hydroxyhexanoyl-CoA <-> H2O + (2E)-Hexenoyl-CoA | cytosol | 4.2.1.-, 4.2.1.17, 4.2.1.74 | dex:HWD60_13890 | -
3-ketoacyl-CoA thiolase | CoA + 3-Oxopalmitoyl-CoA <-> Acetyl-CoA + Myristoyl-CoA | cytosol | 2.3.1.155, 2.3.1.16 | ftu:FTT_1531 | -
Acetyl-Coa C-Acyltransferase, Putative / 3-Ketoacyl-Coa Thiolase, Putative | Acetyl-CoA + Hexanoyl-CoA <-> CoA + 3-Oxooctanoyl-CoA | cytosol | 2.3.1.16 | ftu:FTT_1531 | -
3-Hydroxyacyl-Coa Dehydrogenase (C8:0) | 3-Oxooctanoyl-CoA + NADH + H+ <-> (S)-Hydroxyoctanoyl-CoA + NAD | cytosol | 1.1.1.211, 1.1.1.35 | ftu:FTT_1530 | -
Enoyl-Coa Hydratase (C8:0) | (S)-Hydroxyoctanoyl-CoA <-> H2O + (2E)-Octenoyl-CoA | cytosol | 4.2.1.17, 4.2.1.74 | dex:HWD60_13890 | -
3-ketoacyl-CoA thiolase | CoA + 3-Oxotetradecanoyl-CoA <-> Acetyl-CoA + Lauroyl-CoA | cytosol | 2.3.1.16 | ftu:FTT_1531 | -
3-ketoacyl-CoA thiolase | CoA + 3-Oxodecanoyl-CoA <-> Acetyl-CoA + Octanoyl-CoA | cytosol | 2.3.1.16 | ftu:FTT_1531 | -
(3S)-3-Hydroxyacyl-CoA hydro-lyase | (S)-3-Hydroxyacyl-CoA <-> trans-2-Enoyl-CoA + H2O | cytosol | 4.2.1.-, 4.2.1.134, 4.2.1.17 | dex:HWD60_13890 | -

Genes: ftu:FTT_1530, ftu:FTT_1531, dex:HWD60_13890

Subsystem: Fatty acid elongation